Murein Biosynthesis in Pseudomonas putida KT2440
Subsystem of lb-wt_transition_phaseContext_Model (extrevaro/e-merlin), a genome-scale metabolic model of Pseudomonas putida KT2440. It holds 12 reactions and 11 genes.
The model file names no subsystems; reactions are grouped by the subsystem or pathway that their identifiers have in BiGG, VMH, KEGG or MetaCyc, so a group may be only a fragment of its pathway.

1. Murein D,D-carboxypeptidase (murein5p3p) (periplasm), EC 3.4.16.4
   H2O + Two linked disacharide pentapeptide and tripeptide murein units (uncrosslinked, middle of chain) => D-Alanine + Two linked disacharide tetrapeptide and tripeptide murein units (uncrosslinked, middle of chain)  (periplasm)
   Genes: PP_2098 or PP_4803

2. Murein polymerizing transglycosylase
   2 Undecaprenyl-diphospho-N-acetylmuramoyl-(N-acetylglucosamine)-L-ala-D-glu-meso-2,6-diaminopimeloyl-D-ala-D-ala [cytosol] => 2 H+ [cytosol] + Two linked disacharide pentapeptide murein units (uncrosslinked, middle of chain) [periplasm] + 2 Undecaprenyl diphosphate [cytosol]
   Genes: (PP_0572 and PP_0601 and PP_1336) or (PP_0601 and PP_1336 and PP_4683) or (PP_0601 and PP_1336 and PP_5084) or (PP_0601 and PP_1336 and PP_5107)

3. Murein crosslinking transpeptidase 1A:(A2pm->D-ala) (periplasm)
   Two linked disacharide pentapeptide murein units (uncrosslinked, middle of chain) => D-Alanine + Two disacharide linked murein units, pentapeptide crosslinked tetrapeptide (A2pm->D-ala) (middle of chain)  (periplasm)
   Genes: PP_1331 or PP_3741 or PP_4683 or PP_4807 or PP_5084

4. Murein D,D-carboxypeptidase (murein5px4p) (periplasm), EC 3.4.16.4
   H2O + Two disacharide linked murein units, pentapeptide crosslinked tetrapeptide (A2pm->D-ala) (middle of chain) => D-Alanine + Two disacharide linked murein units, tetrapeptide corsslinked tetrapeptide (A2pm->D-ala) (middle of chain)  (periplasm)
   Genes: PP_2098 or PP_4803

5. Murein L,D-carboxypeptidase (murein5px4p) (periplasm), EC 3.4.17.13
   H2O + Two disacharide linked murein units, pentapeptide crosslinked tetrapeptide (A2pm->D-ala) (middle of chain) => D-Alanyl-D-alanine + Two disacharide linked murein units, tripeptide crosslinked tetrapeptide (A2pm->D-ala) (middle of chain)  (periplasm)

6. Murein crosslinking transpeptidase 1B:(A2pm->A2pm) (periplasm)
   Two linked disacharide pentapeptide murein units (uncrosslinked, middle of chain) => D-Alanyl-D-alanine + Two disacharide linked murein units, pentapeptide corsslinked tripeptide (A2pm->A2pm) (middle of chain)  (periplasm)
   Genes: PP_4683 or PP_5084

7. Murein L,D-carboxypeptidase (murein5px3p) (periplasm), EC 3.4.17.13
   H2O + Two disacharide linked murein units, pentapeptide corsslinked tripeptide (A2pm->A2pm) (middle of chain) => D-Alanyl-D-alanine + Two disacharide linked murein units, tripeptide crosslinked tripeptide (A2pm->A2pm) (middle of chain)  (periplasm)

8. Murein D,D-carboxypeptidase (murein5p5p) (periplasm), EC 3.4.16.4
   H2O + Two linked disacharide pentapeptide murein units (uncrosslinked, middle of chain) => D-Alanine + Two linked disacharide pentapeptide and tetrapeptide murein units (uncrosslinked, middle of chain)  (periplasm)
   Genes: PP_2098 or PP_4803

9. Murein D,D-carboxypeptidase (murein5p4p) (periplasm), EC 3.4.16.4
   H2O + Two linked disacharide pentapeptide and tetrapeptide murein units (uncrosslinked, middle of chain) => D-Alanine + Two linked disacharide tetrapeptide murein units (uncrosslinked, middle of chain)  (periplasm)
   Genes: PP_2098 or PP_4803

10. Murein polymerizing transglycosylase 2 (three linked units)
   Two linked disacharide pentapeptide murein units (uncrosslinked, middle of chain) [periplasm] + Undecaprenyl-diphospho-N-acetylmuramoyl-(N-acetylglucosamine)-L-ala-D-glu-meso-2,6-diaminopimeloyl-D-ala-D-ala [cytosol] => H+ [cytosol] + Three linked disacharide pentapeptide murein units (uncrosslinked, middle of chain) [periplasm] + Undecaprenyl diphosphate [cytosol]
   Genes: (PP_0572 and PP_0601 and PP_1336) or (PP_0601 and PP_1336 and PP_4683) or (PP_0601 and PP_1336 and PP_5084) or (PP_0601 and PP_1336 and PP_5107)

11. Murein crosslinking transpeptidase 1A:(A2pm->D-ala) (periplasm)
   Three linked disacharide pentapeptide murein units (uncrosslinked, middle of chain) => 2 D-Alanine + Three disacharide linked murein units (pentapeptide crosslinked tetrapeptide (A2pm->D-ala) tetrapeptide corsslinked tetrapeptide (A2pm->D-ala)) (middle of chain)  (periplasm)
   Genes: PP_1331 or PP_3741 or PP_4683 or PP_5084

12. Murein D,D-carboxypeptidase (murein5px4px4p) (periplasm), EC 3.4.16.4
   H2O + Three disacharide linked murein units (pentapeptide crosslinked tetrapeptide (A2pm->D-ala) tetrapeptide corsslinked tetrapeptide (A2pm->D-ala)) (middle of chain) => D-Alanine + Three disacharide linked murein units (tetrapeptide crosslinked tetrapeptide (A2pm->D-ala) & tetrapeptide corsslinked tetrapeptide (A2pm->D-ala)) (middle of chain)  (periplasm)
   Genes: PP_2098 or PP_4803